Cardiolipin Biosynthesis CL(i-15:0/21:0/a-21:0/a-25:0) (SMP0339635)

Organism: Mus musculus
Category: Metabolite Pathway / Metabolic

Description:
Cardiolipin (CL) is an important component of the inner mitochondrial membrane where it constitutes about 20% of the total lipid composition. It is essential for the optimal function of numerous enzymes that are involved in mitochondrial energy metabolism (Wikipedia). Cardiolipin biosynthesis occurs mainly in the mitochondria, but there also exists an alternative synthesis route for CDP-diacylglycerol that takes place in the endoplasmic reticulum. This second route may supplement this pathway. All membrane-localized enzymes are coloured dark green in the image. First, dihydroxyacetone phosphate (or glycerone phosphate) from glycolysis is used by the cytosolic enzyme glycerol-3-phosphate dehydrogenase [NAD(+)] to synthesize sn-glycerol 3-phosphate. Second, the mitochondrial outer membrane enzyme glycerol-3-phosphate acyltransferase esterifies an acyl-group to the sn-1 position of sn-glycerol 3-phosphate to form 1-acyl-sn-glycerol 3-phosphate (lysophosphatidic acid or LPA). Third, the enzyme 1-acyl-sn-glycerol-3-phosphate acyltransferase converts LPA into phosphatidic acid (PA or 1,2-diacyl-sn-glycerol 3-phosphate) by esterifying an acyl-group to the sn-2 position of the glycerol backbone. PA is then transferred to the inner mitochondrial membrane to continue cardiolipin synthesis. Fourth, magnesium-dependent phosphatidate cytidylyltransferase catalyzes the conversion of PA into CDP-diacylglycerol. Fifth, CDP-diacylglycerol--glycerol-3-phosphate 3-phosphatidyltransferase synthesizes phosphatidylglycerophosphate (PGP). Sixth, phosphatidylglycerophosphatase and protein-tyrosine phosphatase dephosphorylates PGP to form phosphatidylglycerol (PG). Last, cardiolipin synthase catalyzes the synthesis of cardiolipin by transferring a phosphatidyl group from a second CDP-diacylglycerol to PG. It requires a divalent metal cation cofactor.

References:
PMID 3027100, PMID 3755721, PMID 3015943, PMID 1721057, PMID 16682971, PMID 16141072